Folate metabolism in Bacillus cereus AH187 F4810 72
Subsystem of AGORA2 Bacillus cereus AH187 F4810 72, a genome-scale metabolic model of Bacillus cereus AH187 F4810 72, version 2.01. It holds 25 reactions and 23 genes.

reaction | equation | compartment | EC | gene rule | PMID
4-amino-4-deoxychorismate synthase | chorismate + L-glutamine → 4-amino-4-deoxychorismate + L-glutamate | cytosol | 2.6.1.85 | 405534.9.387_22.peg or 405534.9.388_21.peg | -
4-aminobenzoate synthase | 4-amino-4-deoxychorismate → 4-Aminobenzoate + H+ + Pyruvate | cytosol | 4.1.3.38 | 405534.9.389.peg | -
dihydropteroate synthase | 2-Amino-4-hydroxy-6-hydroxymethyl-7,8-dihydropteridine + 4-Aminobenzoate → Dihydropteroate + H2O | cytosol | 2.5.1.15 | 6666666.58844.peg.398 | -
dihydrofolate synthase | ATP + Dihydropteroate + L-glutamate → ADP + 7,8-Dihydrofolate + H+ + phosphate | cytosol | 6.3.2.12 | 405534.9.4773_11_19.peg | -
dihydrofolate reductase | 7,8-Dihydrofolate + NADP+ ⇌ Folate + NADPH | cytosol | 1.5.1.3 | 6666666.58844.peg.1005 or 6666666.58844.peg.3405 or 6666666.58844.peg.2530 | -
Dihydrofolate Reductase | 7,8-Dihydrofolate + H+ + NADPH ⇌ NADP+ + 5,6,7,8-Tetrahydrofolate | cytosol | 1.5.1.3 | 405534.9.2523_12.peg or 405534.9.3412_12.peg or 405534.9.390_16.peg or 405534.9.991_12.peg | -
TetrahydrofolateL-glutamate gamma-ligase (ADP-forming) | ATP + L-glutamate + 5,6,7,8-Tetrahydrofolate → ADP + H+ + phosphate + Tetrahydrofolyl-[Glu](2) | cytosol | 6.3.2.17 | 405534.9.4773_11_19.peg | -
Formate-Tetrahydrofolate Ligase | ATP + Formate + 5,6,7,8-Tetrahydrofolate → 10-Formyltetrahydrofolate + ADP + phosphate | cytosol | 6.3.2.17 | 6666666.58844.peg.2381 | -
Folylpolyglutamate Synthetase (10Fthf) | 10-Formyltetrahydrofolate + ATP + 4 L-glutamate → 10-formyltetrahydrofolate-[Glu](5) + ADP + 3 H2O + H+ + phosphate | cytosol | 6.3.2.17 | 6666666.58844.peg.4746 and 6666666.58844.peg.4746 | -
Methenyltetrahydrofolate Cyclohydrolase | H2O + 5,10-Methenyltetrahydrofolate ⇌ 10-Formyltetrahydrofolate + H+ | cytosol | 3.5.4.9 | (6666666.58844.peg.4471 and 6666666.58844.peg.4471) or 6666666.58844.peg.2381 | -
Glutamate formiminotransferase (EC 2.1.2.5) @ Glutamate formyltransferase | 5-Formiminotetrahydrofolate + L-glutamate ⇌ N-Formimidoyl-L-glutamate + H+ + 5,6,7,8-Tetrahydrofolate | cytosol | 2.1.2.5 | - | -
dihydropteroate synthase | 2-Amino-4-hydroxy-6-hydroxymethyl-7,8-dihydropteridine diphosphate + 4-Aminobenzoate → Dihydropteroate + Diphosphate | cytosol | 2.5.1.15 | 405534.9.390_16.peg | -
alkaline phosphatase (Dihydroneopterin) | 7,8-dihydroneopterin 3-triphosphate(4-) + 3 H2O → Dihydroneopterin + 2 H+ + 3 phosphate | cytosol | 3.1.3.1 | 6666666.58844.peg.3216 or 6666666.58844.peg.4635 | -
dihydroneopterin aldolase | Dihydroneopterin → 2-Amino-4-hydroxy-6-hydroxymethyl-7,8-dihydropteridine + glycolaldehyde | cytosol | 4.1.2.25 | 405534.9.391_7.peg | -
2-amino-4-hydroxy-6-hydroxymethyldihydropteridine diphosphokinase | 2-Amino-4-hydroxy-6-hydroxymethyl-7,8-dihydropteridine + ATP → 2-Amino-4-hydroxy-6-hydroxymethyl-7,8-dihydropteridine diphosphate + AMP + H+ | cytosol | 2.7.6.3 | 405534.9.392.peg | -
Meso-diaminopimelate D-dehydrogenase | meso-2,6-Diaminoheptanedioate + H2O + NADP+ ⇌ H+ + L-2-Amino-6-oxopimelate + NADPH + Ammonium | cytosol | 1.4.1.16 | 405534.9.1762.peg | -
Dihydroneopterin triphosphate pyrophosphatase | 7,8-dihydroneopterin 3-triphosphate(4-) + H2O → Dihydroneopterin monophosphate + H+ + Diphosphate | cytosol | 3.6.1.- | - | -
Dihydroneopterin monophosphate dephosphorylase | Dihydroneopterin monophosphate + H2O → Dihydroneopterin + phosphate | cytosol | 3.6.1.- | - | -
5-Formethyltetrahydrofolate Cyclo-Ligase | 5-formyltetrahydrofolate(2-) + ATP → ADP + 5,10-Methenyltetrahydrofolate + phosphate | cytosol | 6.3.3.2 | 6666666.58844.peg.4556 | -
Methylenetetrahydrofolate Dehydrogenase (NADP) | 5,10-Methylenetetrahydrofolate + NADP+ ⇌ 5,10-Methenyltetrahydrofolate + NADPH | cytosol | 1.5.1.5 | 6666666.58844.peg.4471 and 6666666.58844.peg.4471 | -
methylenetetrahydrofolate reductase NADPH2 | 5-Methyltetrahydrofolate + NADP+ ⇌ 2 H+ + 5,10-Methylenetetrahydrofolate + NADPH | cytosol | 1.5.1.20 | 6666666.58844.peg.4546 | -
GTP 7, 8-8, 9-Dihydrolase | GTP + H2O → Formamidopyrimidine nucleoside triphosphate | cytosol | 3.5.4.16 | 6666666.58844.peg.1864 | -
Formamidopyrimidine Nucleoside Triphosphate 7, 8-8, 9-Dihydrolase | Formamidopyrimidine nucleoside triphosphate + H2O → 2,5-Diaminopyrimidine nucleoside triphosphate + Formate + H+ | cytosol | 3.5.4.16 | 6666666.58844.peg.1864 | -
GTP 7, 8-8, 9-Dihydrolase | 2,5-Diaminopyrimidine nucleoside triphosphate → 2,5-Diamino-6-(5-triphosphoryl-3,4-trihydroxy-2-oxopentyl)- amino-4-oxopyrimidine | cytosol | 3.5.4.16 | 6666666.58844.peg.1864 | -
2-Amino-4-Hydroxy-6- (Erythro-1, 2, 3-Trihydroxypropyl) Dihydropteridine Triphosphate 7, 8-8, 9-Dihydrolase | 7,8-dihydroneopterin 3-triphosphate(4-) + H2O → 2,5-Diamino-6-(5-triphosphoryl-3,4-trihydroxy-2-oxopentyl)- amino-4-oxopyrimidine | cytosol | 3.5.4.16 | 6666666.58844.peg.1864 | -

Genes: 405534.9.389.peg, 405534.9.387_22.peg, 405534.9.388_21.peg, 6666666.58844.peg.3216, 6666666.58844.peg.4635, 405534.9.1762.peg, 6666666.58844.peg.1005, 6666666.58844.peg.3405, 6666666.58844.peg.2530, 405534.9.2523_12.peg, 405534.9.3412_12.peg, 405534.9.390_16.peg, 405534.9.991_12.peg, 405534.9.4773_11_19.peg, 405534.9.391_7.peg, 6666666.58844.peg.398, 6666666.58844.peg.4746, 6666666.58844.peg.4556, 6666666.58844.peg.2381, 405534.9.392.peg, 6666666.58844.peg.4546, 6666666.58844.peg.4471, 6666666.58844.peg.1864